Amino sugar and nucleotide sugar metabolism in Lacticaseibacillus rhamnosus
Subsystem of Lactobacillus rhamnosus strain Lrh18 (Tjmoutinho/Lactobacillus), a genome-scale metabolic model of Lacticaseibacillus rhamnosus. It holds 15 reactions and 18 genes.
The model file names no subsystems; reactions are grouped by the subsystem or pathway that their identifiers have in BiGG, VMH, KEGG or MetaCyc, so a group may be only a fragment of its pathway.

1. ATP:L-arabinose 1-phosphotransferase, EC 2.7.1.46
   ATP + L-Arabinose <=> ADP + H+ + beta-L-Arabinose 1-phosphate  (cytosol)
   Genes: 47715_._164_._peg_._2688 or 47715_._164_._peg_._2693

2. CDP-3,6-dideoxy-D-glucose 2-epimerase, EC 5.1.3.10
   CDPparatose <=> CDPtyvelose  (cytosol)
   Genes: 47715_._164_._peg_._2710 or 47715_._164_._peg_._2711

3. N-Acetyl-D-glucosamine 1-phosphate 1,6-phosphomutase, EC 5.4.2.3
   N-Acetyl-D-glucosamine 6-phosphate <=> N-Acetyl-D-glucosamine1-phosphate  (cytosol)
   Genes: 47715_._164_._peg_._2490

4. UTP:N-acetyl-alpha-D-glucosamine-1-phosphate uridylyltransferase, EC 2.7.7.23
   UTP + N-Acetyl-D-glucosamine1-phosphate <=> PPi + UDP-N-acetylglucosamine  (cytosol)
   Genes: (47715_._164_._peg_._2108 and 47715_._164_._peg_._2108) or 47715_._164_._peg_._2578

5. UDP-N-acetyl-D-glucosamine 2-epimerase, EC 3.2.1.183, 5.1.3.14
   H2O + UDP-N-acetylglucosamine => UDP + N-Acetyl-D-mannosamine  (cytosol)
   Genes: 47715_._164_._peg_._2710 or 47715_._164_._peg_._2711

6. UDP-N-acetyl-D-glucosamine 4-epimerase, EC 5.1.3.2, 5.1.3.7
   UDP-N-acetylglucosamine <=> UDP-N-acetyl-D-galactosamine  (cytosol)
   Genes: 47715_._164_._peg_._2601 or 47715_._164_._peg_._663

7. UDP-N-acetyl-D-glucosamine 2-epimerase, EC 5.1.3.14
   UDP-N-acetylglucosamine <=> UDP-N-acetyl-D-mannosamine  (cytosol)
   Genes: 47715_._164_._peg_._2710 or 47715_._164_._peg_._2711

8. Phosphoenolpyruvate:UDP-N-acetyl-D-glucosamine 1-carboxyvinyl-transferase, EC 2.5.1.7
   UDP-N-acetylglucosamine + Phosphoenolpyruvate <=> Phosphate + UDP-N-acetylglucosamine enolpyruvate  (cytosol)
   Genes: 47715_._164_._peg_._2088

9. UDP-N-acetylmuramate:NADP+ oxidoreductase, EC 1.1.1.158, 1.3.1.98
   NADP + UDP-MurNAc <=> NADPH + H+ + UDP-N-acetylglucosamine enolpyruvate  (cytosol)
   Genes: 47715_._164_._peg_._1586

10. N-Acetyl-D-glucosamine-6-phosphate amidohydrolase, EC 3.5.1.25
   H2O + N-Acetyl-D-glucosamine 6-phosphate <=> Acetate + D-Glucosamine phosphate  (cytosol)
   Genes: 47715_._164_._peg_._2203 or 47715_._164_._peg_._2478

11. D-glucosamine-6-phosphate aminohydrolase (ketol isomerizing), EC 3.5.99.6
   H2O + D-Glucosamine phosphate => NH3 + D-fructose-6-phosphate  (cytosol)
   Genes: 47715_._164_._peg_._1922

12. D-Glucosamine 1-phosphate 1,6-phosphomutase, EC 5.4.2.10
   D-Glucosamine1-phosphate <=> D-Glucosamine phosphate  (cytosol)
   Genes: 47715_._164_._peg_._1119 or 47715_._164_._peg_._1602

13. UDP-glucose 4,6-hydro-lyase (UDP-4-dehydro-6-deoxy-D-glucose-forming), EC 4.2.1.76
   UDP-glucose <=> H2O + UDP-4-oxo-6-deoxy-D-glucose  (cytosol)
   Genes: 47715_._164_._peg_._184

14. Acetyl-CoA:D-glucosamine-1-phosphate N-acetyltransferase, EC 2.3.1.157
   Acetyl-CoA + D-Glucosamine1-phosphate => CoA + H+ + N-Acetyl-D-glucosamine1-phosphate  (cytosol)
   Genes: 47715_._164_._peg_._2108 and 47715_._164_._peg_._2108

15. ATP:D-galacturonate 1-phosphotransferase, EC 2.7.1.44
   ATP + D-Galacturonate <=> ADP + H+ + D-Galacturonate 1-phosphate  (cytosol)
   Genes: 47715_._164_._peg_._2461